Francisella tularensis subsp. tularensis Schu 4 (ModelSEED/ProjectNotebooks): genome-scale metabolic model of Francisella tularensis subsp. tularensis SCHU S4
File Francisella tularensis subsp. tularensis Schu 4.xml in the GitHub repository ModelSEED/ProjectNotebooks.

The model has 863 reactions, 838 metabolites and 495 genes. Metabolites by compartment: cytosol 772, extracellular space 66.
The model file names no subsystems; reactions are grouped by the subsystem or pathway that their identifiers have in BiGG, VMH, KEGG or MetaCyc, so a group may be only a fragment of its pathway.

Subsystems (reactions, genes):
- Reactions with no subsystem: 259, 177
- Transport: 73, 63
- Exchange and demand reactions: 67, 0
- Purine metabolism: 46, 27
- Pyrimidine metabolism: 40, 29
- Fatty acid biosynthesis: 32, 8
- Fatty acid elongation: 18, 2
- Lipopolysaccharide biosynthesis: 18, 15
- Phenylalanine, tyrosine and tryptophan biosynthesis: 16, 17
- Glycine, serine and threonine metabolism: 15, 18
- Folate biosynthesis: 15, 9
- Glycolysis / Gluconeogenesis: 14, 13
- Arginine and proline metabolism: 12, 8
- Porphyrin and chlorophyll metabolism: 12, 11
- Terpenoid backbone biosynthesis: 12, 8
- Citrate cycle (TCA cycle): 11, 10
- Pantothenate and CoA biosynthesis: 10, 8
- Ubiquinone and other terpenoid-quinone biosynthesis: 10, 8
- Pentose phosphate pathway: 10, 8
- Nicotinate and nicotinamide metabolism: 9, 8
- Alanine, aspartate and glutamate metabolism: 9, 13
- Riboflavin metabolism: 9, 6
- Vitamin B6 metabolism: 8, 6
- Amino sugar and nucleotide sugar metabolism: 8, 8
- Valine, leucine and isoleucine degradation: 7, 3
- Cysteine and methionine metabolism: 7, 6
- One carbon pool by folate: 6, 4
- Pyruvate metabolism: 6, 6
- Streptomycin biosynthesis: 6, 5
- Glyoxylate and dicarboxylate metabolism: 5, 3
- Glycerophospholipid metabolism: 5, 4
- Valine, leucine and isoleucine biosynthesis: 5, 2
- Glutathione metabolism: 5, 8
- Peptidoglycan biosynthesis: 5, 3
- Lysine degradation: 4, 3
- Biotin metabolism: 4, 4
- Lysine biosynthesis: 4, 3
- Galactose metabolism: 4, 5
- Fructose and mannose metabolism: 3, 3
- Propanoate metabolism: 3, 3
- Fatty Acid Degradation: 3, 2
- D-Glutamine and D-glutamate metabolism: 3, 3
- Methane metabolism: 2, 2
- Carbon fixation in photosynthetic organisms: 2, 2
- Taurine and hypotaurine metabolism: 2, 2
- Nitrogen metabolism: 2, 1
- beta-Alanine metabolism: 2, 2
- Lipid A-core biosynthesis (E. coli K-12): 2, 1
- aerobic respiration I (cytochrome c): 2, 5
- D-Alanine metabolism: 2, 2
- Thiamine metabolism: 2, 2
- long-chain fatty acid activation: 2, 2
- Inositol phosphate metabolism: 2, 1
- Lipoic acid metabolism: 1, 1
- Tropane, piperidine and pyridine alkaloid biosynthesis: 1, 0
- rubber biosynthesis: 1, 1
- Phenylalanine metabolism: 1, 1
- L-leucine degradation I: 1, 1
- Starch and sucrose metabolism: 1, 1
- Cyanoamino acid metabolism: 1, 1
- Biosynthesis of siderophore group nonribosomal peptides: 1, 1
- superpathway of purine nucleotides de novo biosynthesis II: 1, 1
- ophiobolin F biosynthesis: 1, 2
- superpathway of histidine, purine, and pyrimidine biosynthesis: 1, 1
- Glycerolipid metabolism: 1, 1
- pyruvate fermentation to hexanol (engineered): 1, 1
- Pentose and glucuronate interconversions: 1, 1
- superoxide radicals degradation: 1, 1
- superpathway of phospholipid biosynthesis I (bacteria): 1, 2
- superpathway of (Kdo)2-lipid A biosynthesis: 1, 1
- superpathway of chorismate metabolism: 1, 1
- Carbon fixation pathways in prokaryotes: 1, 4
- ATP biosynthesis: 1, 8
- (aminomethyl)phosphonate degradation: 1, 1
- aminopropanol phosphate biosynthesis II: 1, 0
- glycerol degradation I: 1, 1

Biomass reaction Biomass: 7.18236e-06 ACP + 4.17606e-06 Heme + 5.78804e-06 Tetrahydrofolate + 3.46033e-06 NADP + 1.49844e-05 core oligosaccharide lipid A + 4.57875e-05 Fe2+ + 7.08316e-06 GMP + 8.37942e-06 GSH + 6.76407e-05 Bactoprenyl diphosphate + 0.000106838 Mg + 1.15902e-05 Dianteisoheptadecanoylphosphatidylethanolamine + 1.11259e-05 Dianteisoheptadecanoylphosphatidylglycerol + 3.53182e-06 Ubiquinone-8 + 5.69995e-06 Stearoylcardiolipin (B. subtilis) + 4.07e-05 Cu2+ + 1.11259e-05 Diisoheptadecanoylphosphatidylglycerol + 1.45688e-05 PPi + 0.05 mRNA + 3.94477e-05 Zn2+ + 5.61073e-06 5-Methyltetrahydrofolate + 3.87327e-06 NAD + 6.57462e-05 K+ + 6.41026e-05 Ca2+ + 4.57875e-05 fe3 + 2.67094e-05 Sulfate + 1.7325e-05 Spermidine + 0.025 DNA + 2.849e-05 Putrescine + 4.93097e-06 GTP + 40 H2O + 1.04232e-05 Pyridoxal phosphate + 5.92698e-06 Isoheptadecanoylcardiolipin (B. subtilis) + 3.15338e-05 Peptidoglycan polymer (n subunits) + 3.27472e-06 FAD + 1.11557e-05 phosphatidylethanolamine dioctadecanoyl + 5.34188e-06 CTP + 6.81942e-06 Riboflavin + 4.34594e-05 Co2+ + 7.4107e-06 AMP + 6.42632e-06 S-Adenosyl-L-methionine + 1.0725e-05 Phosphatidylglycerol dioctadecanoyl + 5.81429e-06 GDP + 7.96305e-06 CMP + 1.15902e-05 Diisoheptadecanoylphosphatidylethanolamine + 6.39427e-06 CDP + 0.5 Protein + 4.662e-05 Mn2+ + 40 ATP + 5.92698e-06 Anteisoheptadecanoylcardiolipin (B. subtilis) + 3.35616e-06 CoA + 7.32601e-05 Cl- + 5.44395e-06 10-Formyltetrahydrofolate => Biomass + 40 Phosphate + 40 H+ + 7.18236e-06 apo-ACP + 3.15338e-05 Peptidoglycan polymer (n-1 subunits) + 40 ADP